Cysteine and methionine metabolism - Mycoplasmoides gallisepticum NC06_2006.080-5-2P
KEGG pathway mgn00270
Organism: Mycoplasmoides gallisepticum NC06_2006.080-5-2P (Prokaryotes > Bacteria > Mycoplasmatota > Mycoplasmoides)
Projected from a reference pathway through KEGG orthologs, so not all of it need apply to this organism.
Class: Metabolism > Amino acid metabolism

Cysteine and methionine are sulfur-containing amino acids. Cysteine is synthesized from serine through different pathways in different organism groups. In bacteria and plants, cysteine is converted from serine (via acetylserine) by transfer of hydrogen sulfide. In animals, methionine-derived homocysteine is used as sulfur source and its condensation product with serine (cystathionine) is converted to cysteine. Cysteine is metabolized to pyruvate in multiple routes. Methionine is an essential amino acid, which animals cannot synthesize. In bacteria and plants, methionine is synthesized from aspartate. S-Adenosylmethionine (SAM), synthesized from methionine and ATP, is a methyl group donor in many important transfer reactions including DNA methylation for regulation of gene expression. SAM may also be used to regenerate methionine in the methionine salvage pathway.

## Reactions
- L-Methionine => S-Adenosyl-L-methionine. Orthophosphate + Diphosphate + S-Adenosyl-L-methionine <=> ATP + L-Methionine + H2O (R00177, EC 2.5.1.6). Catalysed by S-adenosylmethionine synthetase: metK (HFMG06NCA_3481).
- 5'-Methylthioadenosine => 5-Methylthio-D-ribose. 5'-Methylthioadenosine + H2O <=> Adenine + 5-Methylthio-D-ribose (R01401, EC 3.2.2.9). Catalysed by adenosylhomocysteine nucleosidase: mtn (HFMG06NCA_3045).
- S-Adenosyl-L-homocysteine => S-Ribosyl-L-homocysteine. S-Adenosyl-L-homocysteine + H2O <=> S-Ribosyl-L-homocysteine + Adenine (R00194, EC 3.2.2.9). Catalysed by adenosylhomocysteine nucleosidase: mtn.
- Mercaptopyruvate => 3-Mercaptolactate. 3-Mercaptolactate + NAD+ <=> Mercaptopyruvate + NADH + H+ (R03104, EC 1.1.1.27). Catalysed by L-lactate dehydrogenase: ldh (HFMG06NCA_0473).
